One subsystem of The Consensus Genome-Scale Metabolic Model of Yeast (hongzhonglu/digital_cell_course), a genome-scale metabolic model of Saccharomyces cerevisiae S288C: 13 reactions and 16 genes.

- acetate + ATP + coenzyme A => acetyl-CoA + AMP + diphosphate in the cytoplasm. acetyl-CoA synthetase (EC 6.2.1.1), encoded by ACS1 or ACS2. PMID 8910545. KEGG R00235; MetaNetX MNXR95413.
- acetate + ATP + coenzyme A => acetyl-CoA + AMP + diphosphate in the nucleus. acetyl-CoA synthetase nuclear (EC 6.2.1.1), encoded by ACS2. PMID 16857587. KEGG R00235; MetaNetX MNXR95413.
- 2-oxoglutarate + acetyl-CoA + H2O => coenzyme A + H+ + homocitrate in the nucleus. homocitrate synthase (EC 2.3.3.14), encoded by LYS21 or LYS20. KEGG R00271; MetaNetX MNXR141692. MetaNetX ID curated (PR #220)
- acetaldehyde + H2O + NADP(+) => acetate + 2 H+ + NADPH in the mitochondrion. aldehyde dehydrogenase (acetylaldehyde, NADP) (EC 1.2.1.5), encoded by ALD5 or ALD4. PMID 15256563. KEGG R00711; MetaNetX MNXR95750.
- H+ + methylglyoxal + NADPH => (S)-lactaldehyde + NADP(+) in the cytoplasm. L-lactaldehyde:NADP+ 1-oxidoreductase (EC 1.1.1.-, 1.1.1.21, 1.1.1.265, 1.1.1.283), encoded by GRE3 or GRE2. PMID 12722185. KEGG R02260; MetaNetX MNXR101010.
- (S)-lactaldehyde + H2O + NAD => (S)-lactate + 2 H+ + NADH in the cytoplasm. lactaldehyde dehydrogenase, encoded by GRE2. PMID 3908097. KEGG R01446; MetaNetX MNXR101018.
- acetyl-CoA + glyoxylate + H2O => (S)-malate + coenzyme A + H+ in the peroxisome. malate synthase (EC 2.3.3.9), encoded by MLS1. PMID 11846793. KEGG R00472; MetaNetX MNXR101347.
- (S)-malate + NADP(+) => carbon dioxide + NADPH + pyruvate in the mitochondrion. malic enzyme (NADP) (EC 1.1.1.38), encoded by MAE1. PMID 9603875, 15491864, 22851014. KEGG R00214; MetaNetX MNXR101446.
- pyruvate + 2-hydroxyglutarate => (R)-lactate + 2-oxoglutarate in the mitochondrion. (R)-2-hydroxyglutarate:pyruvate oxidoreductase (EC 1.1.99.40), encoded by DLD2 or DLD3. Rhea 51608; KEGG R11593; MetaNetX MNXR169718.
- 2-oxoglutarate + acetyl-CoA + H2O => coenzyme A + H+ + homocitrate in the mitochondrion. homocitrate synthase (EC 2.3.3.14), encoded by LYS21 or LYS20. KEGG R00271; MetaNetX MNXR141692. MetaNetX ID curated (PR #220)
- ATP + bicarbonate + pyruvate => ADP + H+ + oxaloacetate + phosphate in the cytoplasm. pyruvate carboxylase (EC 6.4.1.1), encoded by PYC2 or PYC1. KEGG R00344; MetaNetX MNXR102391.
- (R)-S-lactoylglutathione + H2O => (R)-lactate + glutathione + H+ in the cytoplasm. hydroxyacylglutathione hydrolase (EC 3.1.2.6), encoded by GLO2. KEGG R01736; MetaNetX MNXR100353.
- glutathione + methylglyoxal => (R)-S-lactoylglutathione in the cytoplasm. lactoylglutathione lyase (EC 4.4.1.5), encoded by GLO1. KEGG R02530; MetaNetX MNXR100355.

Genes: ACS1, ACS2, ALD5, ALD4, LYS21, LYS20, GLO2, GRE3, GRE2, GLO1, MLS1, MAE1, PYC2, PYC1, DLD2, DLD3

Subsystem: Pyruvate metabolism